One subsystem of 24_shewanella_putrefaciens_gca_900636665 (hariszaf/metabolic_toy_model), a genome-scale metabolic model of an organism or community that the file does not name: 16 reactions and 13 genes.
The model file names no subsystems; reactions are grouped by the subsystem or pathway that their identifiers have in BiGG, VMH, KEGG or MetaCyc, so a group may be only a fragment of its pathway.

- ATP + D-Ribose => ADP + H+ + ribose-5-phosphate in the cytosol. ATP:D-ribose 5-phosphotransferase (EC 2.7.1.15), encoded by ENSB:UoondlJAaem0Duv.
- ribose-5-phosphate <=> D-Ribulose5-phosphate in the cytosol. D-ribose-5-phosphate aldose-ketose-isomerase (EC 5.3.1.6), encoded by ENSB:70zq61C_wfzz4Wl.
- D-Ribulose5-phosphate <=> D-Xylulose5-phosphate in the cytosol. D-Ribulose-5-phosphate 3-epimerase (EC 5.1.3.1), encoded by ENSB:HPeOLFyYiSu-uMh.
- Phosphate + D-Xylulose5-phosphate => H2O + Glyceraldehyde3-phosphate + Acetylphosphate in the cytosol. D-Xylulose 5-phosphate D-glyceraldehyde-3-phosphate-lyase (adding phosphate; acetyl-phosphate-forming) (EC 4.1.2.22, 4.1.2.9), encoded by ENSB:Ho5XCtlk0BVsOSJ.
- 2-Keto-3-deoxy-6-phosphogluconate <=> Pyruvate + Glyceraldehyde3-phosphate in the cytosol. 2-dehydro-3-deoxy-D-gluconate-6-phosphate D-glyceraldehyde-3-phosphate-lyase (EC 4.1.2.-, 4.1.2.14), encoded by ENSB:ZKspYuSHuQs4ld3.
- Glyceraldehyde3-phosphate + Sedoheptulose7-phosphate <=> D-fructose-6-phosphate + D-Erythrose4-phosphate in the cytosol. sedoheptulose-7-phosphate:D-glyceraldehyde-3-phosphate glyceronetransferase (EC 2.2.1.2), encoded by ENSB:IMdnZkqKAq1B6Of.
- deoxyribose-5-phosphate <=> Acetaldehyde + Glyceraldehyde3-phosphate in the cytosol. 2-deoxy-D-ribose-5-phosphate acetaldehyde-lyase (D-glyceraldehyde-3-phosphate-forming) (EC 4.1.2.4), encoded by ENSB:Et6RQb70nbkX5GH.
- Glyceraldehyde3-phosphate + Sedoheptulose7-phosphate <=> ribose-5-phosphate + D-Xylulose5-phosphate in the cytosol. Sedoheptulose-7-phosphate:D-glyceraldehyde-3-phosphate glycolaldehyde transferase (EC 2.2.1.1), encoded by ENSB:3MHtxm4s45pG6_H.
- ATP + ribose-5-phosphate <=> AMP + H+ + PRPP in the cytosol. ATP:D-ribose-5-phosphate diphosphotransferase (EC 2.7.6.1), encoded by ENSB:yEvOLzd0ht6l96l.
- Ribose 1-phosphate <=> ribose-5-phosphate in the cytosol. D-Ribose 1,5-phosphomutase (EC 5.4.2.2, 5.4.2.7), encoded by ENSB:qL-P6-ZkJ7q4Got.
- H2O + 6-phospho-D-glucono-1-5-lactone => H+ + 6-Phospho-D-gluconate in the cytosol. 6-Phospho-D-glucono-1,5-lactone lactonohydrolase (EC 3.1.1.31), encoded by ENSB:AF_ZBSiBGMTD_Be.
- 6-Phospho-D-gluconate => H2O + 2-Keto-3-deoxy-6-phosphogluconate in the cytosol. 6-Phospho-D-gluconate hydro-lyase(2-dehydro-3-deoxy-6-phospho-D-gluconate-forming) (EC 4.2.1.12), encoded by ENSB:X8ibEmd204M6b_9.
- NADP + 6-Phospho-D-gluconate => NADPH + CO2 + D-Ribulose5-phosphate in the cytosol. 6-Phospho-D-gluconate:NADP+ 2-oxidoreductase (decarboxylating) (EC 1.1.1.351, 1.1.1.44), encoded by ENSB:3OWqqpmDGMfKpRG.
- 6-Phospho-D-gluconate => H2O + 2-Dehydro-3-deoxy-D-galactonate 6-phosphate in the cytosol. 6-Phospho-D-gluconate hydro-lyase(2-dehydro-3-deoxy-6-phospho-D-gluconate-forming) (EC 4.2.1.12), encoded by ENSB:X8ibEmd204M6b_9.
- deoxyribose-1-phosphate <=> deoxyribose-5-phosphate in the cytosol. 2-Deoxy-D-ribose 1-phosphate 1,5-phosphomutase (EC 5.4.2.7), encoded by ENSB:qL-P6-ZkJ7q4Got.
- ADP + H+ + deoxyribose-5-phosphate <=> ATP + Thyminose in the cytosol. Deoxyribokinase (EC 2.7.1.15), encoded by ENSB:UoondlJAaem0Duv.

Genes: ENSB:ZKspYuSHuQs4ld3, ENSB:70zq61C_wfzz4Wl, ENSB:UoondlJAaem0Duv, ENSB:X8ibEmd204M6b_9, ENSB:HPeOLFyYiSu-uMh, ENSB:AF_ZBSiBGMTD_Be, ENSB:IMdnZkqKAq1B6Of, ENSB:qL-P6-ZkJ7q4Got, ENSB:Et6RQb70nbkX5GH, ENSB:yEvOLzd0ht6l96l, ENSB:3OWqqpmDGMfKpRG, ENSB:Ho5XCtlk0BVsOSJ, ENSB:3MHtxm4s45pG6_H

Subsystem: Pentose phosphate pathway